Shewanella_baltica_S14_bc11_testmultiplegenomes (TheMEMOLab/SalmonMicrobialGenomeAtlas_SMGA): Glycine, serine, alanine, and threonine metabolism
Organism: Shewanella baltica
23 reactions and 29 genes.

reaction | equation | compartment | EC | gene rule | PMID
Aminoacetone:Oxygen Oxidoreductase (Deaminating) (Flavin-Containing) | ammonioacetone + H2O + O2 → Hydrogen peroxide + methylglyoxal + Ammonium | cytosol | 1.4.3.21, 1.4.3.4, 1.4.3.6 | Shewanella_baltica_S14_bc11__testmultiplegenomes.RAST.CDS.3218 | -
aspartate kinase, irreversible | L-aspartate + ATP → 4-Phospho-L-aspartate + ADP | cytosol | - | Shewanella_baltica_S14_bc11__testmultiplegenomes.RAST.CDS.1204 or Shewanella_baltica_S14_bc11__testmultiplegenomes.RAST.CDS.4024 or Shewanella_baltica_S14_bc11__testmultiplegenomes.RAST.CDS.1210 or Shewanella_baltica_S14_bc11__testmultiplegenomes.RAST.CDS.647 | -
aspartate-semialdehyde dehydrogenase | L-Aspartate 4-semialdehyde + NADP+ + phosphate ⇌ 4-Phospho-L-aspartate + H+ + NADPH | cytosol | 1.2.1.11 | Shewanella_baltica_S14_bc11__testmultiplegenomes.RAST.CDS.1614 | -
choline dehydrogenase | Choline + NAD+ → betaine aldehyde + H+ + NADH | cytosol | 1.1.1, 1.1.1.1 | Shewanella_baltica_S14_bc11__testmultiplegenomes.RAST.CDS.1286 or (Shewanella_baltica_S14_bc11__testmultiplegenomes.RAST.CDS.1283 or Shewanella_baltica_S14_bc11__testmultiplegenomes.RAST.CDS.708 or Shewanella_baltica_S14_bc11__testmultiplegenomes.RAST.CDS.1977 or Shewanella_baltica_S14_bc11__testmultiplegenomes.RAST.CDS.2409) | -
betaine-aldehyde dehydrogenase | betaine aldehyde + H2O + NAD+ → glycine betaine + 2 H+ + NADH | cytosol | 1.2.1.8 | Shewanella_baltica_S14_bc11__testmultiplegenomes.RAST.CDS.1285 | -
betaine-aldehyde dehydrogenase | betaine aldehyde + H2O + NADP+ → glycine betaine + 2 H+ + NADPH | cytosol | 1.2.1.8 | Shewanella_baltica_S14_bc11__testmultiplegenomes.RAST.CDS.1285 | -
homoserine dehydrogenase (NADH) | L-homoserine + NAD+ ⇌ L-Aspartate 4-semialdehyde + H+ + NADH | cytosol | - | Shewanella_baltica_S14_bc11__testmultiplegenomes.RAST.CDS.4024 or Shewanella_baltica_S14_bc11__testmultiplegenomes.RAST.CDS.1210 | -
homoserine dehydrogenase (NADPH) | L-homoserine + NADP+ ⇌ L-Aspartate 4-semialdehyde + H+ + NADPH | cytosol | 1.1.1.3 | Shewanella_baltica_S14_bc11__testmultiplegenomes.RAST.CDS.1210 or Shewanella_baltica_S14_bc11__testmultiplegenomes.RAST.CDS.4024 | -
homoserine kinase | ATP + L-homoserine → ADP + H+ + O-phosphonato-L-homoserine(2-) | cytosol | 2.7.1.39 | Shewanella_baltica_S14_bc11__testmultiplegenomes.RAST.CDS.1211 | -
Threonine Synthase | H2O + O-phosphonato-L-homoserine(2-) → phosphate + L-threonine | cytosol | 4.2.3.1 | Shewanella_baltica_S14_bc11__testmultiplegenomes.RAST.CDS.1212 | -
Threonine aldolase | L-threonine → Acetaldehyde + Glycine | cytosol | - | Shewanella_baltica_S14_bc11__testmultiplegenomes.RAST.CDS.3177 | -
glycine-cleavage complex | Glycine + H+ + Lipoylprotein → S-Aminomethyldihydrolipoylprotein + CO2 | cytosol | 1.4.4.2 | Shewanella_baltica_S14_bc11__testmultiplegenomes.RAST.CDS.694 | -
glycine cleavage complex | S-Aminomethyldihydrolipoylprotein + 5,6,7,8-Tetrahydrofolate → Dihydrolipolprotein + 5,10-Methylenetetrahydrofolate + Ammonium | cytosol | 2.1.2.10 | Shewanella_baltica_S14_bc11__testmultiplegenomes.RAST.CDS.693 and Shewanella_baltica_S14_bc11__testmultiplegenomes.RAST.CDS.692 | -
glycine-cleavage complex | Dihydrolipolprotein + NAD+ → H+ + Lipoylprotein + NADH | cytosol | 1.8.1.4 | Shewanella_baltica_S14_bc11__testmultiplegenomes.RAST.CDS.435 | -
glycine C-acetyltransferase | Acetyl-CoA + Glycine ⇌ L-2-amino-3-oxobutanoic acid + CoA | cytosol | 2.3.1.29, 2.3.1.37 | Shewanella_baltica_S14_bc11__testmultiplegenomes.RAST.CDS.4592 | -
L-threonine dehydrogenase | NAD+ + L-threonine → L-2-amino-3-oxobutanoic acid + H+ + NADH | cytosol | 1.1.1.103 | Shewanella_baltica_S14_bc11__testmultiplegenomes.RAST.CDS.4593 | -
L-Threonine Deaminase | L-threonine → 2-Oxobutanoate + Ammonium | cytosol | 4.3.1.19 | Shewanella_baltica_S14_bc11__testmultiplegenomes.RAST.CDS.362 | -
3-Phospho-D-glycerateNAD+ 2-oxidoreductase | 3-Phospho-D-glycerate + NAD+ ⇌ 3-phosphonatooxypyruvate(3-) + H+ + NADH | cytosol | - | Shewanella_baltica_S14_bc11__testmultiplegenomes.RAST.CDS.3754 or Shewanella_baltica_S14_bc11__testmultiplegenomes.RAST.CDS.576 or Shewanella_baltica_S14_bc11__testmultiplegenomes.RAST.CDS.3508 | -
Phosphoserine Transaminase | 3-phosphonatooxypyruvate(3-) + L-glutamate → 2-Oxoglutarate + O-Phospho-L-serine | cytosol | 2.6.1.52 | Shewanella_baltica_S14_bc11__testmultiplegenomes.RAST.CDS.2323 | -
Phosphoserine Phosphatase (L-Serine) | H2O + O-Phospho-L-serine → phosphate + L-serine | cytosol | 3.1.3.3 | Shewanella_baltica_S14_bc11__testmultiplegenomes.RAST.CDS.1112 | -
glycine hydroxymethyltransferase | L-serine + 5,6,7,8-Tetrahydrofolate → Glycine + H2O + 5,10-Methylenetetrahydrofolate | cytosol | - | Shewanella_baltica_S14_bc11__testmultiplegenomes.RAST.CDS.1166 | -
serine-pyruvate aminotransferase | Pyruvate + L-serine ⇌ L-alanine + 3-hydroxypyruvate | cytosol | 2.6.1.51 | Shewanella_baltica_S14_bc11__testmultiplegenomes.RAST.CDS.363 | -
L-allo-Threonine Aldolase | L-Allo-threonine → Acetaldehyde + Glycine | cytosol | - | Shewanella_baltica_S14_bc11__testmultiplegenomes.RAST.CDS.3177 | -